# Cardiolipin Biosynthesis CL(20:3(11Z,14Z,17Z)/20:2(11Z,14Z)/20:5(5Z,8Z,11Z,14Z,17Z)/18:1(9Z)) (SMP0246927)

Organism: Homo sapiens
Category: Metabolite Pathway / Metabolic

## Summary
Cardiolipin (CL) is an important component of the inner mitochondrial membrane where it constitutes about 20% of the total lipid composition. It is essential for the optimal function of numerous enzymes that are involved in mitochondrial energy metabolism (Wikipedia). Cardiolipin biosynthesis occurs mainly in the mitochondria, but there also exists an alternative synthesis route for CDP-diacylglycerol that takes place in the endoplasmic reticulum. This second route may supplement this pathway. All membrane-localized enzymes are coloured dark green in the image. First, dihydroxyacetone phosphate (or glycerone phosphate) from glycolysis is used by the cytosolic enzyme glycerol-3-phosphate dehydrogenase [NAD(+)] to synthesize sn-glycerol 3-phosphate. Second, the mitochondrial outer membrane enzyme glycerol-3-phosphate acyltransferase esterifies an acyl-group to the sn-1 position of sn-glycerol 3-phosphate to form 1-acyl-sn-glycerol 3-phosphate (lysophosphatidic acid or LPA). Third, the enzyme 1-acyl-sn-glycerol-3-phosphate acyltransferase converts LPA into phosphatidic acid (PA or 1,2-diacyl-sn-glycerol 3-phosphate) by esterifying an acyl-group to the sn-2 position of the glycerol backbone. PA is then transferred to the inner mitochondrial membrane to continue cardiolipin synthesis. Fourth, magnesium-dependent phosphatidate cytidylyltransferase catalyzes the conversion of PA into CDP-diacylglycerol. Fifth, CDP-diacylglycerol--glycerol-3-phosphate 3-phosphatidyltransferase synthesizes phosphatidylglycerophosphate (PGP). Sixth, phosphatidylglycerophosphatase and protein-tyrosine phosphatase dephosphorylates PGP to form phosphatidylglycerol (PG). Last, cardiolipin synthase catalyzes the synthesis of cardiolipin by transferring a phosphatidyl group from a second CDP-diacylglycerol to PG. It requires a divalent metal cation cofactor.

## Reactions among these elements
1. Dihydroxyacetone phosphate + NADH => Glycerol 3-phosphate + NAD; enzyme: Glycerol-3-phosphate dehydrogenase [NAD(+)], cytoplasmic (GPD1)

## Proteins
Glycerol-3-phosphate dehydrogenase [NAD(+)], cytoplasmic (GPD1, P21695); 1-Acyl-sn-glycerol-3-phosphate acyltransferase epsilon (AGPAT5, Q9NUQ2); Phosphatidate cytidylyltransferase 2 (CDS2, O95674); CDP-diacylglycerol--glycerol-3-phosphate 3-phosphatidyltransferase, mitochondrial (PGS1, Q32NB8); Phosphatidylglycerophosphatase and protein-tyrosine phosphatase 1 (PTPMT1, Q8WUK0); Cardiolipin synthase (CRLS1, Q9UJA2); Glycerol-3-phosphate acyltransferase

## Genes in the diagram
GPAM

## Metabolites
Coenzyme A; Cytidine monophosphate; Cytidine triphosphate; Dihydroxyacetone phosphate; Eicosadienoyl-CoA; Eicosatrienoyl-CoA; Glycerol 3-phosphate; Hydrogen Ion; NAD; NADH; PG(16:0/16:0); Phosphate; Pyrophosphate; Water

## References
PMID 16678169, PMID 21173190, PMID 22409430, PMID 16460752, PMID 24549054, PMID 7772607, PMID 14702039, PMID 17974005